AGORA2 Cutibacterium acnes HL005PA1: Zeatin biosynthesis
Organism: Cutibacterium acnes HL005PA1
3 reactions and 3 genes.

1. 2-Isopentenyl-diphosphate:ATP delta2-isopentenyltransferase
   ATP + Dimethylallyl diphosphate + H+ <=> Isopentenyladenosine-5-triphosphate + Diphosphate  (cytosol)
   Genes: HMPREF9594_RS09680 or WP_002517047.1

2. O-Acetyl-L-serine acetate-lyase (adding N6-substituted adenine)
   O-Acetyl-L-serine + trans-Zeatin <=> Acetate + H+ + Lupinate  (cytosol)
   Genes: WP_002515322.1

3. 2-Isopentenyl-diphosphate:ADP delta2-isopentenyltransferase
   ADP + Dimethylallyl diphosphate + H+ <=> Isopnetenyladenosine-5-diphosphate + Diphosphate  (cytosol)
   Genes: HMPREF9594_RS09680 or WP_002517047.1